16bestgem Thalassiosira pseudonana: TCA cycle VII (acetate-producers)
Organism: Thalassiosira pseudonana
4 reactions and 13 genes.

- acetyl-CoA + H2O + oxaloacetate => citrate + coenzyme A + H+ in the cytosol. precursor of synthase, encoded by (THAPSDRAFT_22362) or (THAPSDRAFT_11411).
- (S)-malate <=> fumarate + H2O in the cytosol. fumarate hydratase, encoded by (THAPSDRAFT_22464) or (THAPSDRAFT_31993) or (THAPSDRAFT_14942) or (THAPSDRAFT_24123).
- an electron-transfer quinone + succinate <=> an electron-transfer quinol + fumarate in the cytosol. succinate dehydrogenase flavoprotein subunit, encoded by (THAPSDRAFT_270145) or (THAPSDRAFT_42475) or (THAPSDRAFT_9849) or (THAPSDRAFT_32945) or (THAPSDRAFT_269017).
- D-threo-isocitrate + NADP+ <=> 2-oxoglutarate + CO2 + NADPH in the cytosol. IDH (ambiguous), encoded by (THAPSDRAFT_21640) or (THAPSDRAFT_1456).

Genes: THAPSDRAFT_22362, THAPSDRAFT_11411, THAPSDRAFT_22464, THAPSDRAFT_31993, THAPSDRAFT_14942, THAPSDRAFT_24123, THAPSDRAFT_21640, THAPSDRAFT_1456, THAPSDRAFT_270145, THAPSDRAFT_42475, THAPSDRAFT_9849, THAPSDRAFT_32945, THAPSDRAFT_269017